Generated by homology with MetaCyc database (JunGeng/Microbiota-D3): superpathway of pyrimidine deoxyribonucleotides de novo biosynthesis (E. coli)
Organism: Ligilactobacillus salivarius UCC118
7 reactions and 5 genes.

reaction | equation | compartment | EC | gene rule | PMID
RXN0-722: 2'-deoxyuridine 5'-diphosphate:oxidized NrdH glutaredoxin-like protein oxidoreductase;UDP reductase | Reduced-NrdH-Proteins + UDP → dUDP + Oxidized-NrdH-Proteins + H2O | system | 1.17.4.1 | YP_536124.1 | -
DUDPKIN-RXN: dUDP kinase | ATP + dUDP → ADP + dUTP | system | 2.7.4.6 | YP_536823.1 | -
RIBONUCLEOSIDE-DIP-REDUCTII-RXN: 2'-deoxycytidine diphosphate:oxidized NrdH glutaredoxin-like protein oxidoreductase;CDP reductase | CDP + Reduced-NrdH-Proteins → dCDP + Oxidized-NrdH-Proteins + H2O | system | 1.17.4.1 | YP_536124.1 | -
DCDPKIN-RXN: dCDP kinase | ATP + dCDP → ADP + dCTP | system | 2.7.4.6 | YP_536301.1 or YP_536823.1 | -
THYMIDYLATESYN-RXN: dTMP synthase;thymidylate synthase;5,10-methylenetetrahydrofolate:dUMP C-methyltransferase | dUMP + (-)CH2H4folate → DIHYDROFOLATE-GLU-N + dTMP | system | 2.1.1.45 | YP_535601.1 | -
DTMPKI-RXN: thymidylate kinase;dTMP kinase | ATP + dTMP → ADP + dTDP | system | 2.7.4.12, 2.7.4.13, 2.7.4.9 | YP_536115.1 | -
DTDPKIN-RXN: dTDP kinase | ATP + dTDP → ADP + dTTP | system | 2.7.4.6 | YP_536301.1 or YP_536823.1 | -

Genes: YP_536823.1, YP_536115.1, YP_536301.1, YP_536124.1, YP_535601.1